GCA_001729785.1 (dienerlab/2026_strain_course): L-valine degradation III (oxidative Stickland reaction)
Organism: an organism or community that the file does not name
3 reactions and 3 genes.

1. L-Leucine:2-oxoglutarate aminotransferase, EC 2.6.1.6, 2.6.1.42
   2-Oxoglutarate + L-Leucine ⇌ L-Glutamate + 4MOP  (cytosol)
   Genes: CP017183_1_1460 or CP017183_1_300 or CP017183_1_4165

2. L-Valine:2-oxoglutarate aminotransferase, EC 2.6.1.6, 2.6.1.42
   2-Oxoglutarate + L-Valine ⇌ L-Glutamate + 3-Methyl-2-oxobutanoate  (cytosol)
   Genes: CP017183_1_1460 or CP017183_1_300 or CP017183_1_4165

3. L-Isoleucine:2-oxoglutarate aminotransferase, EC 2.6.1.6, 2.6.1.42
   2-Oxoglutarate + L-Isoleucine ⇌ L-Glutamate + 3MOP  (cytosol)
   Genes: CP017183_1_1460 or CP017183_1_300 or CP017183_1_4165

Genes: CP017183_1_1460, CP017183_1_300, CP017183_1_4165